Porphyrin and chlorophyll metabolism in Prevotella dentalis (strain ATCC 49559 / DSM 3688 / JCM 13448 / NCTC 12043 / ES 2772)
Subsystem of Path2Models BMID000000142239, a genome-scale metabolic model of Prevotella dentalis (strain ATCC 49559 / DSM 3688 / JCM 13448 / NCTC 12043 / ES 2772). It holds 6 reactions and 4 genes.
The model assigns no subsystems; reactions are grouped by the KEGG pathway of their KEGG reaction, so a group may be only a fragment of its pathway. Arrows are two-way because the pipeline did not curate directions.

reaction | equation | compartment | EC | gene rule | PMID
protoporphyrinogen-IX:oxygen oxidoreductase | 3 hydrogen peroxide + Protoporphyrin ⇌ protoporphyrinogen(2-) + 3 dioxygen | intracellular | 1.3.3.4 | Prede_0888 | -
Coproporphyrinogen:oxygen oxidoreductase(decarboxylating) | 2 H(+) + dioxygen + coproporphyrinogen III(4-) ⇌ 2 CO(2) + 2 H2O + protoporphyrinogen(2-) | intracellular | 1.3.3.3 | Prede_2253 | -
coproporphyrinogen-III:S-adenosyl-L-methionine oxidoreductase(decarboxylating) | 2 CO(2) + 2 5'-deoxyadenosine + protoporphyrinogen(2-) + 2 L-methionine zwitterion ⇌ 2 S-adenosyl-L-methionine + coproporphyrinogen III(4-) | intracellular | 1.3.99.22 | Prede_2253 | -
protoporphyrinogen IX:menaquinone oxidoreductase | Protoporphyrin + 3 Menaquinol ⇌ protoporphyrinogen(2-) + 3 Menaquinone | intracellular | 1.3.5.3 | Prede_0888 | -
Hydroxymethylbilane hydro-lyase(cyclizing) | H2O + uroporphyrinogen III(8-) ⇌ preuroporphyrinogen(8-) | intracellular | 4.2.1.75 | Prede_1327 | -
L-glutamate:tRNA(Glu) ligase (AMP-forming) | ATP + L-glutamate + tRNA(Glu) ⇌ diphosphate(3-) + AMP + L-glutamyl-tRNA(Glu) | intracellular | 6.1.1.17, 6.1.1.24 | Prede_0189 | -